ecModel_batch (SysBioChalmers/EnzymeConstrained_humanModels): Biopterin metabolism
Organism: Homo sapiens
39 reactions and 10 genes.
The model file names no subsystems; reactions are grouped by the subsystem or pathway that their identifiers have in BiGG, VMH, KEGG or MetaCyc, so a group may be only a fragment of its pathway.

- GTP [cytosol] + H2O [cytosol] + 0.00712251 prot_P30793 [extracellular] => 6-[(1S,2R)-1,2-dihydroxy-3-triphosphooxypropyl]-7,8-dihydropterin [cytosol] + formate [cytosol]. (No1), encoded by GCH1.
- 6-[(1S,2R)-1,2-dihydroxy-3-triphosphooxypropyl]-7,8-dihydropterin [cytosol] + 0.00868056 prot_Q03393 [extracellular] => 6-pyruvoyltetrahydropterin [cytosol] + triphosphate [cytosol]. (No1), encoded by PTS.
- 6-pyruvoyltetrahydropterin [cytosol] + 2 H+ [cytosol] + 2 NADPH [cytosol] + 0.000172533 prot_P35270 [extracellular] => 2 NADP+ [cytosol] + tetrahydrobiopterin [cytosol]. (No1), encoded by SPR.
- 2 NADP+ [cytosol] + tetrahydrobiopterin [cytosol] + 0.000172533 prot_P35270 [extracellular] => 6-pyruvoyltetrahydropterin [cytosol] + 2 H+ [cytosol] + 2 NADPH [cytosol]. (reversible) (No1), encoded by SPR.
- 6-pyruvoyltetrahydropterin [cytosol] + H+ [cytosol] + NADPH [cytosol] + 0.000172533 prot_P35270 [extracellular] => 6-lactoyl-5,6,7,8-tetrahydropterin [cytosol] + NADP+ [cytosol]. (No1), encoded by SPR.
- 6-lactoyl-5,6,7,8-tetrahydropterin [cytosol] + H+ [cytosol] + NADPH [cytosol] + 0.000172533 prot_P35270 [extracellular] => NADP+ [cytosol] + tetrahydrobiopterin [cytosol]. (No1), encoded by SPR.
- NADP+ [cytosol] + tetrahydrobiopterin [cytosol] + 1.38889e-06 prot_P09417 [extracellular] => dihydrobiopterin [cytosol] + H+ [cytosol] + NADPH [cytosol]. (reversible) (No1), encoded by QDPR.
- dihydrobiopterin [cytosol] + H+ [cytosol] + NADPH [cytosol] + 1.38889e-05 prot_P09417 [extracellular] => NADP+ [cytosol] + tetrahydrobiopterin [cytosol]. (No1), encoded by QDPR.
- 6-[(1S,2R)-1,2-dihydroxy-3-triphosphooxypropyl]-7,8-dihydropterin + 3 H2O => pmet_HMR_4816 in the cytosol. (arm), encoded by ALPL or ALPP or ALPG or ALPI.
- 6-[(1S,2R)-1,2-dihydroxy-3-triphosphooxypropyl]-7,8-dihydropterin [cytosol] + H2O [cytosol] + 0.00712251 prot_P30793 [extracellular] => 2,5-diamino-6-(5-triphosphoryl-3,4-trihydroxy-2-oxopentyl)-amino-4-oxopyrimidine [cytosol]. (reversible) (No1), encoded by GCH1.
- 2,5-diamino-6-(5-triphosphoryl-3,4-trihydroxy-2-oxopentyl)-amino-4-oxopyrimidine [cytosol] + 0.00712251 prot_P30793 [extracellular] => 6-[(1S,2R)-1,2-dihydroxy-3-triphosphooxypropyl]-7,8-dihydropterin [cytosol] + H2O [cytosol]. (No1), encoded by GCH1.
- 2,5-diamino-6-(5-triphosphoryl-3,4-trihydroxy-2-oxopentyl)-amino-4-oxopyrimidine [cytosol] + 0.00712251 prot_P30793 [extracellular] => 2,5-diaminopyrimidine nucleoside triphosphate [cytosol]. (No1), encoded by GCH1.
- 2,5-diaminopyrimidine nucleoside triphosphate [cytosol] + formate [cytosol] + 0.00712251 prot_P30793 [extracellular] => formamidopyrimidine nucleoside triphosphate [cytosol] + H2O [cytosol]. (No1), encoded by GCH1.
- formamidopyrimidine nucleoside triphosphate [cytosol] + H2O [cytosol] + 0.00712251 prot_P30793 [extracellular] => 2,5-diaminopyrimidine nucleoside triphosphate [cytosol] + formate [cytosol]. (reversible) (No1), encoded by GCH1.
- 2,5-diaminopyrimidine nucleoside triphosphate [cytosol] + 0.00712251 prot_P30793 [extracellular] => 2,5-diamino-6-(5-triphosphoryl-3,4-trihydroxy-2-oxopentyl)-amino-4-oxopyrimidine [cytosol]. (reversible) (No1), encoded by GCH1.
- GTP [nucleus] + H2O [nucleus] + 0.00712251 prot_P30793 [extracellular] => 6-[(1S,2R)-1,2-dihydroxy-3-triphosphooxypropyl]-7,8-dihydropterin [nucleus] + formate [nucleus]. (No1), encoded by GCH1.
- 6-[(1S,2R)-1,2-dihydroxy-3-triphosphooxypropyl]-7,8-dihydropterin [nucleus] + 0.00868056 prot_Q03393 [extracellular] => 6-pyruvoyltetrahydropterin [nucleus] + triphosphate [nucleus]. (No1), encoded by PTS.
- 6-pyruvoyltetrahydropterin [nucleus] + 2 H+ [nucleus] + 2 NADPH [nucleus] + 0.000172533 prot_P35270 [extracellular] => 2 NADP+ [nucleus] + tetrahydrobiopterin [nucleus]. (No1), encoded by SPR.
- 6-[(1S,2R)-1,2-dihydroxy-3-triphosphooxypropyl]-7,8-dihydropterin [nucleus] + H2O [nucleus] + 0.00712251 prot_P30793 [extracellular] => 2,5-diamino-6-(5-triphosphoryl-3,4-trihydroxy-2-oxopentyl)-amino-4-oxopyrimidine [nucleus]. (reversible) (No1), encoded by GCH1.
- 2,5-diamino-6-(5-triphosphoryl-3,4-trihydroxy-2-oxopentyl)-amino-4-oxopyrimidine [nucleus] + 0.00712251 prot_P30793 [extracellular] => 6-[(1S,2R)-1,2-dihydroxy-3-triphosphooxypropyl]-7,8-dihydropterin [nucleus] + H2O [nucleus]. (No1), encoded by GCH1.
- 2,5-diamino-6-(5-triphosphoryl-3,4-trihydroxy-2-oxopentyl)-amino-4-oxopyrimidine [nucleus] + 0.00712251 prot_P30793 [extracellular] => 2,5-diaminopyrimidine nucleoside triphosphate [nucleus]. (No1), encoded by GCH1.
- 2,5-diaminopyrimidine nucleoside triphosphate [nucleus] + formate [nucleus] + 0.00712251 prot_P30793 [extracellular] => formamidopyrimidine nucleoside triphosphate [nucleus] + H2O [nucleus]. (No1), encoded by GCH1.
- formamidopyrimidine nucleoside triphosphate [nucleus] + H2O [nucleus] + 0.00712251 prot_P30793 [extracellular] => 2,5-diaminopyrimidine nucleoside triphosphate [nucleus] + formate [nucleus]. (reversible) (No1), encoded by GCH1.
- 2,5-diaminopyrimidine nucleoside triphosphate [nucleus] + 0.00712251 prot_P30793 [extracellular] => 2,5-diamino-6-(5-triphosphoryl-3,4-trihydroxy-2-oxopentyl)-amino-4-oxopyrimidine [nucleus]. (reversible) (No1), encoded by GCH1.
- GTP [cytosol] + H2O [cytosol] + 0.00712251 prot_P30793 [extracellular] => formamidopyrimidine nucleoside triphosphate [cytosol]. (No1), encoded by GCH1.
- GTP [nucleus] + H2O [nucleus] + 0.00712251 prot_P30793 [extracellular] => formamidopyrimidine nucleoside triphosphate [nucleus]. (No1), encoded by GCH1.
- 4alpha-hydroxytetrahydrobiopterin => pmet_HMR_4539 in the cytosol. (arm), encoded by PCBD2 or PCBD1.
- 4alpha-hydroxytetrahydrobiopterin => pmet_HMR_4540 in the nucleus. (arm), encoded by PCBD2 or PCBD1.
- O2-4a-cyclic-tetrahydrobiopterin => pmet_HMR_4541 in the cytosol. (arm), encoded by PCBD2 or PCBD1.
- O2-4a-cyclic-tetrahydrobiopterin => pmet_HMR_4542 in the nucleus. (arm), encoded by PCBD2 or PCBD1.
- 4alpha-hydroxytetrahydrobiopterin => pmet_HMR_4543 in the cytosol. (arm), encoded by PCBD2 or PCBD1.
- 4alpha-hydroxytetrahydrobiopterin => pmet_HMR_4544 in the nucleus. (arm), encoded by PCBD2 or PCBD1.
- 4alpha-hydroxytetrahydrobiopterin => pmet_HMR_8538 in the cytosol. (arm), encoded by PCBD2 or PCBD1.
- H2O + O2-4a-cyclic-tetrahydrobiopterin => pmet_HMR_4539_REV in the cytosol. (reversible) (arm), encoded by PCBD2 or PCBD1.
- H2O + O2-4a-cyclic-tetrahydrobiopterin => pmet_HMR_4540_REV in the nucleus. (reversible) (arm), encoded by PCBD2 or PCBD1.
- quinonoid dihydrobiopterin => pmet_HMR_4541_REV in the cytosol. (reversible) (arm), encoded by PCBD2 or PCBD1.
- quinonoid dihydrobiopterin => pmet_HMR_4542_REV in the nucleus. (reversible) (arm), encoded by PCBD2 or PCBD1.
- H2O + quinonoid dihydrobiopterin => pmet_HMR_4543_REV in the cytosol. (reversible) (arm), encoded by PCBD2 or PCBD1.
- H2O + quinonoid dihydrobiopterin => pmet_HMR_4544_REV in the nucleus. (reversible) (arm), encoded by PCBD2 or PCBD1.